One subsystem of Roseburia_intestinalis (ChildrenGutMicrobialGEMs), a genome-scale metabolic model of Roseburia intestinalis: 12 reactions.

1. L-aspartate oxidase, EC 1.4.3.16
   O2 + L-Aspartate → H+ + Iminoaspartate + H2O2  (cytosol)

2. quinolinate synthase, EC 2.5.1.72
   Iminoaspartate + Glycerone-phosphate → H+ + 2 H2O + Phosphate + Quinolinate  (cytosol)

3. Nicotinate-nucleotide:pyrophosphate phosphoribosyltransferase, EC 2.4.2.19
   2 H+ + Quinolinate + PRPP → PPi + CO2 + Nicotinate ribonucleotide  (cytosol)

4. ATP:nicotinamide-nucleotide adenylyltransferase, EC 2.7.7.1
   ATP + Nicotinate ribonucleotide ⇌ PPi + Deamido-NAD  (cytosol)

5. Deamino-NAD+:ammonia ligase (AMP-forming), EC 6.3.1.5
   ATP + NH3 + Deamido-NAD → PPi + NAD + AMP  (cytosol)

6. Deamido-NAD+:L-glutamine amido-ligase (AMP-forming), EC 6.3.5.1
   ATP + H2O + L-Glutamine + Deamido-NAD → PPi + NAD + L-Glutamate + AMP  (cytosol)

7. Nicotinate D-ribonucleotide phosphohydrolase, EC 3.1.3.5
   H2O + Nicotinate ribonucleotide → H+ + Phosphate + Nicotinate D-ribonucleoside  (cytosol)

8. Nicotinate D-ribonucleoside:orthophosphate ribosyltransferase, EC 2.4.2.1
   Phosphate + Nicotinate D-ribonucleoside ⇌ Ribose 1-phosphate + Niacin  (cytosol)

9. Nicotinate D-ribonucleotide:pyrophosphate phosphoribosyltransferase, EC 2.4.2.11
   PPi + Nicotinate ribonucleotide ⇌ H+ + PRPP + Niacin  (cytosol)

10. N-Ribosylnicotinamide:orthophosphate ribosyltransferase, EC 2.4.2.1
   Phosphate + N-Ribosylnicotinamide ⇌ Ribose 1-phosphate + Nicotinamide  (cytosol)

11. Nicotinamide ribonucleotide phosphohydrolase, EC 3.1.3.5
   H2O + Nicotinamide ribonucleotide → H+ + Phosphate + N-Ribosylnicotinamide  (cytosol)

12. ATP:NAD+ 2'-phosphotransferase, EC 2.7.1.23
   ATP + NAD ⇌ ADP + NADP  (cytosol)

Subsystem: Nicotinate and nicotinamide metabolism